AGORA2 Salmonella enterica subsp enterica serovar Javiana str CFSAN001992: genome-scale metabolic model of Salmonella enterica subsp enterica serovar Javiana str CFSAN001992 (version 2.01)
AGORA2 reconstructs the metabolism of human-associated microbes: drafts from KBase/ModelSEED refined with the DEMETER pipeline (Heinken et al. 2023, PMID 36658342).

The model has 3418 reactions, 3057 metabolites and 1329 genes. Metabolites by compartment: cytosol 2013, extracellular space 522, periplasm 522.

Subsystems (reactions, genes):
- Transport, periplasmatic: 1068, 0
- Exchange/demand reaction: 532, 113
- Glycerophospholipid metabolism: 204, 64
- Drug metabolism: 180, 4
- Fatty acid synthesis: 132, 11
- Nucleotide interconversion: 74, 67
- Xenobiotics metabolism: 49, 43
- Arginine and proline metabolism: 43, 67
- Glycolysis/gluconeogenesis: 39, 71
- Cell wall biosynthesis: 37, 40
- Valine, leucine, and isoleucine metabolism: 32, 34
- Pyruvate metabolism: 32, 62
- Pentose phosphate pathway: 32, 56
- Vitamin B12 metabolism: 32, 21
- Lipopolysaccharide biosynthesis: 30, 31
- Pentose and glucuronate interconversions: 28, 53
- Methionine and cysteine metabolism: 28, 38
- Fructose and mannose metabolism: 28, 57
- Folate metabolism: 27, 29
- Reactions with no subsystem: 27, 24
- Starch and sucrose metabolism: 24, 30
- Pyrimidine synthesis: 23, 34
- Ubiquinone and other terpenoid-quinone biosynthesis: 22, 21
- Lysine metabolism: 22, 25
- Citric acid cycle: 22, 40
- Fatty acid oxidation: 21, 20
- Flavonoid, isoflavonoid, and polyphenol metabolism: 21, 20
- Glycine, serine, alanine, and threonine metabolism: 21, 47
- NAD metabolism: 21, 31
- Histidine metabolism: 20, 29
- Phenylalanine metabolism: 20, 36
- Aminosugar metabolism: 19, 35
- Terpenoid backbone biosynthesis: 19, 19
- Tyrosine metabolism: 18, 30
- Miscellaneous: 18, 31
- Peptide metabolism: 18, 10
- Propanoate metabolism: 16, 37
- Pyrimidine catabolism: 16, 21
- Tryptophan metabolism: 16, 22
- Vitamin B6 metabolism: 14, 18
- Purine catabolism: 14, 19
- Vitamin B2 metabolism: 14, 18
- CoA synthesis: 13, 22
- Glyoxylate and dicarboxylate metabolism: 13, 30
- Glutathione metabolism: 13, 25
- Glutamate metabolism: 13, 21
- Purine synthesis: 13, 19
- Sulfur metabolism: 12, 19
- Alanine and aspartate metabolism: 12, 26
- Inositol phosphate metabolism: 12, 14
- Butanoate metabolism: 11, 11
- Thiamine metabolism: 10, 16
- Galactose metabolism: 10, 17
- Ascorbate and aldarate metabolism: 9, 16
- Aminobenzoate degradation: 9, 11
- Urea cycle: 9, 26
- Biotin metabolism: 9, 15
- Heme synthesis: 9, 11
- Beta-alanine metabolism: 8, 20
- Sphingolipid metabolism: 8, 9
- N-glycan degradation: 7, 9
- Others: 7, 10
- Plant polysaccharide degradation: 6, 4
- Nucleotide sugar metabolism: 6, 15
- Unassigned: 6, 16
- Methane metabolism: 5, 5
- O-glycan degradation: 5, 5
- Naphthalene degradation: 5, 3
- Toluene degradation: 4, 4
- Nucleotide salvage pathway: 4, 6
- Phenylpropanoid biosynthesis: 4, 2
- Steroid metabolism: 4, 6
- Cholesterol metabolism: 4, 5
- Squalene and cholesterol synthesis: 4, 7
- Geraniol degradation: 4, 9
- Nitrogen metabolism: 4, 4
- Vitamin A metabolism: 4, 10
- Selenoamino acid metabolism: 4, 5
- Zeatin biosynthesis: 3, 3
- Xylene degradation: 3, 3
- Fluorobenzoate degradation: 3, 1
- Tetrahydrobiopterin metabolism: 3, 2
- Bile acid metabolism: 3, 2
- Fatty acid biosynthesis: 3, 2
- Taurine and hypotaurine metabolism: 3, 7
- ROS detoxification: 3, 9
- Polycyclic aromatic hydrocarbon degradation: 2, 1
- Chlorocyclohexane and chlorobenzene degradation: 2, 1
- Atrazine degradation: 2, 2
- Benzoate degradation: 2, 3
- Oxidative phosphorylation: 2, 4
- Biosynthesis of siderophore group nonribosomal peptides: 2, 3
- Nicotine degradation: 2, 3
- Primary amine metabolism: 2, 1
- tRNA Charging: 2, 3
- Histone phosphorylation: 2, 6
- Limonene and pinene degradation: 2, 3
- CoA catabolism: 2, 3
- Carbon fixation pathways in prokaryotes: 1, 4
- alpha-Linolenic acid metabolism: 1, 1
- Glycine, serine and threonine metabolism: 1, 1
- Phosphonate and phosphinate metabolism: 1, 1
- Transport, extracellular: 1, 0
- C5-branched dibasic acid metabolism: 1, 2
- Inorganic ion metabolism: 1, 1
- Arachidonic acid metabolism: 1, 2
- D-Arginine and D-ornithine metabolism: 1, 2
- Oxalate metabolism: 1, 2
- Cyanoamino acid metabolism: 1, 3
- Aminophosphonate metabolism: 1, 2
- Lipoate metabolism: 1, 2
- Phosphatidylinositol phosphate metabolism: 1, 1
- Carbon fixation in photosynthetic organisms: 1, 1
- Isoquinoline alkaloid biosynthesis: 1, 1
- Bile acid synthesis: 1, 6